GLUTAMATE METABOLISM in an organism or community that the file does not name
Subsystem of AUG25_reduced_model_CF_ZeLa_P4_Bio147 (LewisLabUCSD/iCHO3K), a genome-scale metabolic model of an organism or community that the file does not name. It holds 8 reactions and 11 genes.

reaction | equation | compartment | EC | gene rule | PMID
GLUNm: glutaminase (mitochondrial) | h2o + l-glutamine -> ammonium + l-glutamate(1-) | mitochondrion | 1.4.1.13, 1.4.7.1, 3.5.1.2 | Gls or Gls2 | -
GLUDxm: glutamate dehydrogenase (NAD) (mitochondrial) | h2o + l-glutamate(1-) + NAD+ <-> ammonium + H+ + 2-oxoglutarate + NADH | mitochondrion | - | Glud1 | -
GLUDym: glutamate dehydrogenase (NADP), mitochondrial | h2o + l-glutamate(1-) + NADP+ <-> ammonium + H+ + 2-oxoglutarate + NADPH | mitochondrion | 1.4.1.13, 1.4.1.3, 1.4.1.4 | Glud1 | -
GTHO: glutathione oxidoreductase | H+ + NADPH + oxidized glutathione -> 2 reduced glutathione + NADP+ | cytosol | - | Gsr | -
GTHOm: glutathione oxidoreductase | H+ + NADPH + oxidized glutathione -> NADP+ + 2 reduced glutathione | mitochondrion | 1.8.1.7 | Gsr | -
r0464: 4-Aminobutyraldehyde:NAD+ oxidoreductase Urea cycle and metabolism of amino groups EC:1.2.1.3 | h2o + NADP+ + 4-aminobutanal <-> 2 H+ + NADPH + 4-aminobutanoate | mitochondrion | - | LOC100757658 or Aldh2 or Aldh1b1 or Aldh9a1 or Aldh7a1 | -
GLNS: glutamine synthetase | atp c10h12n5o13p3 + ammonium + l-glutamate(1-) -> H+ + l-glutamine + phosphate + adp c10h12n5o10p2 | cytosol | 6.3.1.2 | Glul or LOC100689337 | -
GLUN: glutaminase | h2o + l-glutamine -> ammonium + l-glutamate(1-) | cytosol | 1.4.1.13, 1.4.7.1, 3.5.1.2 | Gls | -

Genes: Glul, LOC100689337, Glud1, Gls, Gls2, Gsr, LOC100757658, Aldh2, Aldh1b1, Aldh9a1, Aldh7a1